De Novo Triacylglycerol Biosynthesis TG(18:1(11Z)/18:2(9Z,12Z)/20:4(8Z,11Z,14Z,17Z)) (SMP0066152, PW067162)

Organism: Mus musculus
Category: Metabolic

Reactions and transport:
1. NADH + Dihydroxyacetone phosphate + Hydrogen Ion => NAD + Glycerol 3-phosphate; catalyst: Glycerol-3-phosphate dehydrogenase [NAD(+)], cytoplasmic (Gpd1)
2. Glycerol 3-phosphate + cis-Vaccenoyl-CoA => Coenzyme A + LPA(18:1(11Z)/0:0); catalyst: Glycerol-3-phosphate acyltransferase 1, mitochondrial (Gpam)
3. Transport: LPA(18:1(11Z)/0:0) [Mitochondrial Outer Membrane] => LPA(18:1(11Z)/0:0) [Endoplasmic Reticulum Membrane]
4. Linoleoyl-CoA + LPA(18:1(11Z)/0:0) => Coenzyme A + PA(18:1(11Z)/18:2(9Z,12Z)); catalyst: 1-acyl-sn-glycerol-3-phosphate acyltransferase beta (Agpat2)
5. Water + PA(18:1(11Z)/18:2(9Z,12Z)) => DG(18:1(11Z)/18:2(9Z,12Z)/0:0) + Phosphate; catalyst: Phosphatidate phosphatase LPIN1 (Lpin1)
6. DG(18:1(11Z)/18:2(9Z,12Z)/0:0) + Eicosatetraenoyl-CoA => TG(18:1(11Z)/18:2(9Z,12Z)/20:4(8Z,11Z,14Z,17Z)) + Coenzyme A; catalyst: Diacylglycerol O-acyltransferase 1 (Dgat1)

Linked pathways:
Glycolysis via Dihydroxyacetone phosphate

Proteins:
Diacylglycerol O-acyltransferase 1 (Dgat1, Q9Z2A7); Glycerol-3-phosphate acyltransferase 1, mitochondrial (Gpam, Q61586); Phosphatidate phosphatase LPIN1 (Lpin1, Q91ZP3); 1-acyl-sn-glycerol-3-phosphate acyltransferase beta (Agpat2, Q8K3K7); Glycerol-3-phosphate dehydrogenase [NAD(+)], cytoplasmic (Gpd1, P13707)

Metabolites:
Coenzyme A; DG(18:1(11Z)/18:2(9Z,12Z)/0:0); Dihydroxyacetone phosphate; Eicosatetraenoyl-CoA; Glycerol 3-phosphate; Hydrogen Ion; LPA(18:1(11Z)/0:0); Linoleoyl-CoA; NAD; NADH; PA(18:1(11Z)/18:2(9Z,12Z)); Phosphate; TG(18:1(11Z)/18:2(9Z,12Z)/20:4(8Z,11Z,14Z,17Z)); Water; cis-Vaccenoyl-CoA

Summary:
A triglyceride (TG, triacylglycerol, TAG, or triacylglyceride) is an ester derived from glycerol and three fatty acids. Triglycerides are the main constituents of body fat in humans and other animals, as well as vegetable fat. They are also present in the blood to enable the bidirectional transference of adipose fat and blood glucose from the liver, and are a major component of human skin oils (Wikipedia). De novo biosynthesis of triglycerides is also known as the phosphatidic acid pathway, and it is mainly associated with the liver and adipose tissue. All membrane-localized enzymes are coloured dark green in the image. First, dihydroxyacetone phosphate (or glycerone phosphate) from glycolysis is used by the cytosolic enzyme glycerol-3-phosphate dehydrogenase [NAD(+)] to synthesize sn-glycerol 3-phosphate. Second, the mitochondrial outer membrane enzyme glycerol-3-phosphate acyltransferase esterifies an acyl-group to the sn-1 position of sn-glycerol 3-phosphate to form 1-acyl-sn-glycerol 3-phosphate (lysophosphatidic acid or LPA). The next three steps are localized to the endoplasmic reticulum membrane. The enzyme 1-acyl-sn-glycerol-3-phosphate acyltransferase converts LPA into phosphatidic acid (1,2-diacyl-sn-glycerol 3-phosphate) by esterifying an acyl-group to the sn-2 position of the glycerol backbone. Next, magnesium-dependent phosphatidate phosphatase catalyzes the conversion of phosphatidic acid into diacylglycerol. Last, the enzyme diacylglycerol O-acyltransferase synthesizes triacylglycerol from diacylglycerol and a fatty acyl-CoA.